Glutamate metabolism in Pseudomonas putida TRO1
Subsystem of AGORA2 Pseudomonas putida TRO1, a genome-scale metabolic model of Pseudomonas putida TRO1, version 2.01. It holds 11 reactions and 21 genes.
Reactions are grouped by the subsystem they have in other AGORA2 strains.

1. glutamate racemase (GLUR), EC 5.1.1.3
   D-Glutamate <-> L-glutamate  (cytoplasm)
   Genes: 1227924.3.2356.peg
   MetaNetX MNXR31606

2. L-Alanine Transaminase (ALATA_L), EC 2.6.1.2
   2-Oxoglutarate + L-alanine <-> L-glutamate + Pyruvate  (cytoplasm)
   Rhea 19456; KEGG R00258; MetaNetX MNXR95698

3. Glutamine Synthetase (GLNS), EC 6.3.1.2
   ATP + L-glutamate + Ammonium -> ADP + L-glutamine + H+ + phosphate  (cytoplasm)
   Genes: 1227924.3.2734_18.peg or 1227924.3.5132_18.peg
   Rhea 16172; KEGG R00253; MetaNetX MNXR100024

4. glutaminase (GLUN), EC 1.4.1.13, 1.4.7.1, 3.5.1.2, 3.5.1.38, 4.3.3.6, 6.3.4.2, 6.3.5.2, 6.3.5.4, 6.3.5.5
   L-glutamine + H2O -> L-glutamate + Ammonium  (cytoplasm)
   Genes: 1227924.3.1365.peg
   Rhea 15892; KEGG R00256; MetaNetX MNXR100030

5. glutamate dehydrogenase (NAD) (GLUDxi), EC 1.4.1.4
   L-glutamate + H2O + NAD+ -> 2-Oxoglutarate + H+ + NADH + Ammonium  (cytoplasm)
   Genes: 1227924.3.4272_7.peg
   MetaNetX MNXR82979

6. 4-aminobutyrate transaminase (ABTA), EC 2.6.1.19
   4-Aminobutanoate + 2-Oxoglutarate -> L-glutamate + Succinic semialdehyde  (cytoplasm)
   Genes: C206_RS16645 or C206_RS26025

7. glutamate dehydrogenase (NADP) (GLUDy), EC 1.4.1.4
   L-glutamate + H2O + NADP+ <-> 2-Oxoglutarate + H+ + NADPH + Ammonium  (cytoplasm)
   Genes: 1227924.3.1895_8.peg
   MetaNetX MNXR82980

8. L-Glutamate:NADP+ oxidoreductase (transaminating) (GLUOX), EC 1.4.1.13
   2 L-glutamate + NADP+ <-> 2-Oxoglutarate + L-glutamine + H+ + NADPH  (cytoplasm)
   Genes: C206_RS08050 and (C206_RS28085 or C206_RS25885 or C206_RS00205 or C206_RS05600 or C206_RS21875 or C206_RS08045)
   MetaNetX MNXR31609

9. glutamate synthase (NADH2) (GLUSx), EC 1.4.1.13
   2-Oxoglutarate + L-glutamine + H+ + NADH -> 2 L-glutamate + NAD+  (cytoplasm)
   Genes: 1227924.3.1577_1.peg or 1227924.3.1578_2.peg or 1227924.3.5134_4.peg or 1227924.3.5135_1.peg
   MetaNetX MNXR31608

10. 1-pyrroline-5-carboxylate dehydrogenase (P5CD), EC 1.5.1.12
   1-Pyrroline-5-carboxylate + 2 H2O + NAD+ -> L-glutamate + H+ + NADH  (cytoplasm)
   Genes: C206_RS14230 or C206_RS18650
   MetaNetX MNXR69619

11. 1-pyrroline-5-carboxylate dehydrogenase (PUTA3), EC 1.5.1.12
   L-Glutamate 5-semialdehyde + H2O + NAD+ -> L-glutamate + 2 H+ + NADH  (cytoplasm)
   Genes: C206_RS14230 or C206_RS18650
   MetaNetX MNXR32297

Genes: C206_RS16645, C206_RS26025, 1227924.3.2734_18.peg, 1227924.3.5132_18.peg, 1227924.3.4272_7.peg, 1227924.3.1895_8.peg, 1227924.3.1365.peg, C206_RS08050, C206_RS28085, C206_RS25885, C206_RS00205, C206_RS05600, C206_RS21875, C206_RS08045, 1227924.3.2356.peg, 1227924.3.1577_1.peg, 1227924.3.1578_2.peg, 1227924.3.5134_4.peg, 1227924.3.5135_1.peg, C206_RS14230, C206_RS18650